Cysteine and methionine metabolism in Streptococcus pyogenes MGAS10394
Subsystem of 286636.3 (emmamglass/PATHGENN), a genome-scale metabolic model of Streptococcus pyogenes MGAS10394. It holds 17 reactions and 24 genes.
The model file names no subsystems; reactions are grouped by the subsystem or pathway that their identifiers have in BiGG, VMH, KEGG or MetaCyc, so a group may be only a fragment of its pathway.
Gene identifiers with a prefix, such as spm:spyM18_2225, appear to be sequence matches in KEGG and can belong to other species.

- L-Serine ⇌ Dehydroalanine + H2O in the cytosol. L-Serine hydro-lyase (deaminating) (EC 4.3.1.17), encoded by spm:spyM18_2225 or spm:spyM18_2224.
- Acetyl-CoA + L-Serine ⇌ O-Acetyl-L-serine + CoA in the cytosol. Serine Acetyltransferase (EC 2.3.1.30), encoded by mpl:Mpal_1220 or spm:spyM18_2012.
- H2S + O-Acetyl-L-serine → Acetate + L-Cysteine in the cytosol. Cysteine Synthase (EC 2.5.1.47, 2.5.1.65), encoded by spa:M6_Spy1375.
- L-Cysteine + H2O → NH3 + Pyruvate + H+ + H2S in the cytosol. L-Cysteine Hydrogen-Sulfide-Lyase (Deaminating; Pyruvate-Forming) (EC 4.1.99.1, 4.4.1.1, 4.4.1.28), encoded by spi:MGAS10750_Spy0152 or fia:NA23_01565.
- L-Cystine + H2O ⇌ Thiocysteine + NH3 + Pyruvate in the cytosol. L-Cystine L-Cysteine-Lyase (Deaminating) (EC 4.4.1.1, 4.4.1.8), encoded by spi:MGAS10750_Spy0152 or fia:NA23_01565.
- Mercaptopyruvate + Sulfite ⇌ Pyruvate + H2S2O3 in the cytosol. 3-Mercaptopyruvate:cyanide sulfurtransferase (EC 2.8.1.2), encoded by frx:F7310_00590.
- O-Acetyl-L-homoserine + H2S → Acetate + Homocysteine in the cytosol. O-Acetyl-L-Homoserine:Hydrogen Sulfide S-(3-Amino-3-Carboxypropyl)Transferase (EC 2.5.1.49, 4.2.99.10), encoded by mbry:B1812_01580.
- Homocysteine + 5-Methyltetrahydrofolate ⇌ L-Methionine + Tetrahydrofolate in the cytosol. 5-Methyltetrahydrofolate:L-homocysteine S-methyltransferase (EC 2.1.1.13), encoded by daa:AKL17_2636.
- L-Methionine + H2O + trdox ⇌ L-Methionine S-oxide + trdrd in the cytosol. L-methionine:oxidized-thioredoxin S-oxidoreductase (EC 1.8.4.13, 1.8.4.14), encoded by spm:spyM18_1377.
- H2O + ATP + L-Methionine → Phosphate + PPi + S-Adenosyl-L-methionine + H+ in the cytosol. Methionine Adenosyltransferase (EC 2.5.1.6), encoded by spa:M6_Spy1082 or spy:SPy_0538 or spa:M6_Spy1147.
- S-Adenosyl-L-methionine + DNA cytosine ⇌ S-Adenosyl-homocysteine + DNA 5-methylcytosine + H+ in the cytosol. DNA (cytosine-5-)-methyltransferase (EC 2.1.1.37), encoded by spa:M6_Spy1143 or blau:DQQ01_14690 or spa:M6_Spy1160 or ank:AnaeK_3948 or sgq:SGLAD_v1c04160 or rch:RUM_11950.
- H2O + S-Adenosyl-homocysteine ⇌ S-Ribosylhomocysteine + Adenine in the cytosol. S-Adenosyl-L-homocysteine homocysteinylribohydrolase (EC 3.2.2.9), encoded by spa:M6_Spy0389.
- 5-Methylthioadenosine + H2O ⇌ 5-Methylthio-D-ribose + Adenine in the cytosol. 5'-methylthioadenosine nucleosidase (EC 3.2.2.16, 3.2.2.9), encoded by spa:M6_Spy0389.
- S-Ribosylhomocysteine → N-(3-Oxododecanoyl)homoserine lactone + Homocysteine in the cytosol. S-(5-deoxy-D-ribos-5-yl)-L-homocysteine homocysteine-lyase[(4S)-4,5-dihydroxypentan-2,3-dione-forming] (EC 4.4.1.21), encoded by spy:SPy_1642.
- 4-methylthio 2-oxobutyrate + L-Glutamate ⇌ 2-Oxoglutarate + L-Methionine in the cytosol. 2-keto-4-methylthiobutyrate transamination (EC 2.6.1.5, 2.6.1.57), encoded by mdv:C5Q96_00430.
- (2R)-2-azaniumyl-4-{[(2R)-2-azaniumyl-2-carboxylatoethyl]sulfanyl}butanoate + H2O → NH3 + Pyruvate + Homocysteine in the cytosol. Beta-cystathionase (EC 4.4.1.8), encoded by spi:MGAS10750_Spy0152 or fia:NA23_01565.
- 3-Mercaptolactate + NAD ⇌ NADH + H+ + Mercaptopyruvate in the cytosol. 3-Mercaptolactate:NAD+ oxidoreductase (EC 1.1.1.27), encoded by spy:SPy_1151.